Vancomycin resistance - Helicobacter pylori Puno120
KEGG pathway hep01502
Organism: Helicobacter pylori Puno120 (Prokaryotes > Bacteria > Campylobacterota > Helicobacter)
Genes are placed on KEGG's reference pathway by orthology. The organism may not use every step.
Class: Human Diseases > Drug resistance: antimicrobial

Vancomycin (VCM) is a glycopeptide antibiotic agent that inhibits the synthesis of peptidolgycan in the production of bacterial cell walls. It is active in most Gram-positive bacteria and acts by binding to the D-Ala-D-Ala C-terminus of pentapeptide, thus blocking the addition of subunits to the peptidoglycan backbone. The resistance to VCM was first described among enterococci in the late 1980s in Europe. Subsequently, vancomycin-resistant enteococci (VRE) have been observed in many countries. The genes encoding resistance are carried on plasmids that can tranfer themselves from cell to cell and on tranponsons that can jump from plamids to the chromosome. Up to now, at least six resistance operon types are characterized, namely VanA, VanB, VanC, VanD, VanE and VanG. The VanA and VanB operons are detected on plasmids or in the chromosome, whereas the rest are found in the chromosome. In addition, Streptomyces, which is non-pathogenic, non-glycopeptide-producing actinomycete, also shows high-level resistance to VCM. In Streptomyces, novel genes (vanK and vanJ) are characterized with no counterparts found in the resistance clusters of pathogenic bacteria. The expression of vancomycin resistance pathway is induced by the VanS-VanR two component system, and D-Ala-D-Lac or D-Ala-D-Ser dipsipeptides are formed in place of D-Ala-D-Ala dipeptide. Thus, VCM cannot bind to pentadepsipeptide[D-Lac] or pentadepsipeptide[D-Ser]. The D-Ala-D-Lac variation shows high levels of resistance to VCM, especially in VanA type, wheras the D-Ala-D-Ser variation shows low levels of resistance. The modified pepidoglycan can interact with cross-linking enzymes (PBPs), thus cell wall is successfully formed.

Genes:
ddl (HPPN120_03640): D-alanyl-alanine synthetase A [K01921; EC 6.3.2.4]
HPPN120_04635: alanine racemase [K01775; EC 5.1.1.1]
HPPN120_03650: UDP-N-acetylmuramoyl-tripeptide--D-alanyl-D-alanine ligase [K01929; EC 6.3.2.10]
mraY (HPPN120_02390): phospho-N-acetylmuramoyl-pentapeptide-transferase [K01000; EC 2.7.8.13]
murG (HPPN120_05620): undecaprenyldiphospho-muramoylpentapeptide beta-N-acetylglucosaminyltransferase [K02563; EC 2.4.1.227]
